Pathway: 2-Oxocarboxylic acid metabolism - Candidatus Arsenophonus nilaparvatae HZAU 001
KEGG pathway aniv01210
Organism: Candidatus Arsenophonus nilaparvatae HZAU 001
Projected from a reference pathway through KEGG orthologs, so not all of it need apply to this organism.
Only part of this genome's gene assignments is listed here.
Class: Pathway map

Reactions
* 2-Oxoglutarate => Succinyl-CoA. 2-Oxoglutarate + CoA + NAD+ <=> Succinyl-CoA + CO2 + NADH + H+ (R08549, EC 1.2.1.105). Catalysed by dihydrolipoyl dehydrogenase: lpdA (WH390_04560).
* 2-Oxoadipate => Glutaryl-CoA. 2-Oxoadipate + CoA + NAD+ <=> Glutaryl-CoA + CO2 + NADH + H+ (R01933, EC 1.2.1.-). Catalysed by dihydrolipoyl dehydrogenase: lpdA.
* Pyruvate => Acetyl-CoA. Pyruvate + CoA + NAD+ <=> Acetyl-CoA + CO2 + NADH + H+ (R00209, EC 1.2.1.104). Catalysed by dihydrolipoyl dehydrogenase: lpdA.
* 3-Methyl-2-oxobutanoic acid => 2-Methylpropanoyl-CoA. 3-Methyl-2-oxobutanoic acid + CoA + NAD+ <=> 2-Methylpropanoyl-CoA + CO2 + NADH + H+ (R01210, EC 1.2.1.25). Catalysed by dihydrolipoyl dehydrogenase: lpdA.
* (S)-3-Methyl-2-oxopentanoic acid => (S)-2-Methylbutanoyl-CoA. (S)-3-Methyl-2-oxopentanoic acid + CoA + NAD+ <=> (S)-2-Methylbutanoyl-CoA + CO2 + NADH + H+ (R03171, EC 1.2.1.25). Catalysed by dihydrolipoyl dehydrogenase: lpdA.
* 4-Methyl-2-oxopentanoate => 3-Methylbutanoyl-CoA. 4-Methyl-2-oxopentanoate + CoA + NAD+ <=> 3-Methylbutanoyl-CoA + CO2 + NADH + H+ (R01651, EC 1.2.1.25). Catalysed by dihydrolipoyl dehydrogenase: lpdA.
